myb71 (jotech/gapseq): L-lysine biosynthesis I
Organism: an organism or community that the file does not name
10 reactions and 13 genes.

1. ATP:L-aspartate 4-phosphotransferase (rxn00337_c0), EC 2.7.2.4
   ATP + L-Aspartate ⇌ ADP + 4-Phospho-L-aspartate  (cytosol)
   Genes: MYb71_1_2395

2. L-Aspartate-4-semialdehyde:NADP+ oxidoreductase (phosphorylating) (rxn01643_c0), EC 1.2.1.11
   Phosphate + NADP + L-Aspartate4-semialdehyde ⇌ H+ + NADPH + 4-Phospho-L-aspartate  (cytosol)
   Genes: MYb71_2_1590

3. L-Aspartate-4-semialdehyde hydro-lyase (adding pyruvate and cyclizing) (rxn01644_c0), EC 4.3.3.7
   Pyruvate + L-Aspartate4-semialdehyde → H2O + H+ + (2S,4S)-4-Hydroxy-2,3,4,5-tetrahydrodipicolinate  (cytosol)
   Genes: MYb71_1_1304 or MYb71_1_713

4. 2,3,4,5-Tetrahydrodipicolinate:NAD+ oxidoreductase (rxn02928_c0), EC 1.17.1.8
   H+ + NADH + (2S,4S)-4-Hydroxy-2,3,4,5-tetrahydrodipicolinate → H2O + NAD + tetrahydrodipicolinate  (cytosol)
   Genes: MYb71_1_2079

5. Succinyl-CoA:2,3,4,5-tetrahydropyridine-2,6-dicarboxylate N-succinyltransferase (rxn03031_c0), EC 2.3.1.117
   H2O + Succinyl-CoA + tetrahydrodipicolinate → CoA + N-Succinyl-L-2-amino-6-oxopimelate  (cytosol)
   Genes: MYb71_1_2052

6. N-Succinyl-L-2,6-diaminoheptanedioate:2-oxoglutarate amino-transferase (rxn03087_c0), EC 2.6.1.17
   2-Oxoglutarate + N-Succinyl-L-2,6-diaminopimelate ⇌ L-Glutamate + N-Succinyl-L-2-amino-6-oxopimelate  (cytosol)
   Genes: MYb71_1_329 or MYb71_2_1005 or MYb71_3_144 or MYb71_3_57

7. 2,3,4,5-Tetrahydrodipicolinate:NADP+ oxidoreductase (rxn02929_c0), EC 1.17.1.8
   H+ + NADPH + (2S,4S)-4-Hydroxy-2,3,4,5-tetrahydrodipicolinate → H2O + NADP + tetrahydrodipicolinate  (cytosol)
   Genes: MYb71_1_2079

8. N-Succinyl-LL-2,6-diaminoheptanedioate amidohydrolase (rxn01973_c0), EC 3.5.1.18
   H2O + N-Succinyl-L-2,6-diaminopimelate → Succinate + LL-2,6-Diaminopimelate  (cytosol)
   Genes: MYb71_1_2056

9. LL-2,6-Diaminoheptanedioate 2-epimerase (rxn01974_c0), EC 5.1.1.7
   LL-2,6-Diaminopimelate ⇌ meso-2,6-Diaminopimelate  (cytosol)
   Genes: MYb71_1_2503

10. meso-2,6-diaminoheptanedioate carboxy-lyase (L-lysine-forming) (rxn00313_c0), EC 4.1.1.20
   H+ + meso-2,6-Diaminopimelate → CO2 + L-Lysine  (cytosol)
   Genes: MYb71_1_2432

Genes: MYb71_1_2432, MYb71_1_2395, MYb71_2_1590, MYb71_1_1304, MYb71_1_713, MYb71_1_2056, MYb71_1_2503, MYb71_1_2079, MYb71_1_2052, MYb71_1_329, MYb71_2_1005, MYb71_3_144, MYb71_3_57